PJ (cumbof/muODE): lactate biosynthesis (archaea)
Organism: an organism or community that the file does not name
3 reactions and 3 genes.

1. Pyruvaldehyde:NAD+ oxidoreductase, EC 1.2.1.22
   H2O + NAD + 2-Oxopropanal -> 2 H+ + Pyruvate + NADH  (cytosol)
   Genes: CP102285_1_1276

2. L-Fuculose-1-phosphate lactaldehyde-lyase, EC 4.1.2.17
   L-Fuculose1-phosphate <-> Glycerone-phosphate + L-Lactaldehyde  (cytosol)
   Genes: CP102285_1_2880 or CP102285_1_437

3. (S)-lactaldehyde:NAD+ oxidoreductase, EC 1.2.1.21
   H2O + NAD + L-Lactaldehyde -> 2 H+ + NADH + L-Lactate  (cytosol)
   Genes: CP102285_1_1276

Genes: CP102285_1_1276, CP102285_1_2880, CP102285_1_437